Propanoate metabolism in Solobacterium moorei F0204
Subsystem of AGORA2 Solobacterium moorei F0204, a genome-scale metabolic model of Solobacterium moorei F0204, version 2.01. It holds 8 reactions and 7 genes.

1. 2-Hydroxybutyrate:NAD+ Oxidoreductase, EC 1.1.1.27
   2-Hydroxybutyrate + Nicotinamide adenine dinucleotide <-> 2-Oxobutanoate + proton + Nicotinamide adenine dinucleotide - reduced  (cytosol)
   Genes: g.3055.peg.1199

2. 2-Oxobutanoate formate lyase, EC 2.3.1.54
   2-Oxobutanoate + Coenzyme A -> Formate + Propanoyl-CoA  (cytosol)
   Genes: g.3055.peg.1025

3. Phosphate acetyltransferase, EC 2.3.1.8
   hydrogenphosphate + Propanoyl-CoA -> Coenzyme A + Propanoyl phosphate  (cytosol)
   Genes: g.3055.peg.594

4. Propionate kinase, EC 2.7.2.1
   ADP + Propanoyl phosphate <-> ATP + Propionate  (cytosol)
   Genes: g.3055.peg.575

5. S 2 Methyl 3 oxopropanoyl CoA pyruvate carboxyltransferase
   (S)-methylmalonyl-CoA(5-) + Pyruvate <-> Oxaloacetate + Propanoyl-CoA  (cytosol)
   Genes: g.3055.peg.1332

6. Malonyl CoA pyruvate carboxytransferase
   Malonyl-CoA + Pyruvate <-> Acetyl-CoA + Oxaloacetate  (cytosol)
   Genes: g.3055.peg.1332

7. Acetoacetyl Coenzyme A:Acetate Coa-Transferase, EC 6.2.1.16
   Acetoacetate + ATP + Coenzyme A -> Acetoacetyl-CoA + AMP + Diphosphate  (cytosol)
   Genes: g.3055.peg.705

8. 3-Oxopropanoate:NADP+ oxidoreductase (decarboxylating, CoA-acetylating)
   Coenzyme A + 3-oxopropanoate + Nicotinamide adenine dinucleotide phosphate <-> proton + Malonyl-CoA + Nicotinamide adenine dinucleotide phosphate - reduced  (cytosol)
   Genes: g.3055.peg.804

Genes: g.3055.peg.1199, g.3055.peg.705, g.3055.peg.1332, g.3055.peg.804, g.3055.peg.1025, g.3055.peg.575, g.3055.peg.594